# Cardiolipin Biosynthesis CL(22:5(7Z,10Z,13Z,16Z,19Z)/22:5(7Z,10Z,13Z,16Z,19Z)/20:4(5Z,8Z,11Z,14Z)/22:5(7Z,10Z,13Z,16Z,19Z)) (SMP0255480)

Organism: Homo sapiens
Category: Metabolite Pathway / Metabolic

## Description
Cardiolipin (CL) is an important component of the inner mitochondrial membrane where it constitutes about 20% of the total lipid composition. It is essential for the optimal function of numerous enzymes that are involved in mitochondrial energy metabolism (Wikipedia). Cardiolipin biosynthesis occurs mainly in the mitochondria, but there also exists an alternative synthesis route for CDP-diacylglycerol that takes place in the endoplasmic reticulum. This second route may supplement this pathway. All membrane-localized enzymes are coloured dark green in the image. First, dihydroxyacetone phosphate (or glycerone phosphate) from glycolysis is used by the cytosolic enzyme glycerol-3-phosphate dehydrogenase [NAD(+)] to synthesize sn-glycerol 3-phosphate. Second, the mitochondrial outer membrane enzyme glycerol-3-phosphate acyltransferase esterifies an acyl-group to the sn-1 position of sn-glycerol 3-phosphate to form 1-acyl-sn-glycerol 3-phosphate (lysophosphatidic acid or LPA). Third, the enzyme 1-acyl-sn-glycerol-3-phosphate acyltransferase converts LPA into phosphatidic acid (PA or 1,2-diacyl-sn-glycerol 3-phosphate) by esterifying an acyl-group to the sn-2 position of the glycerol backbone. PA is then transferred to the inner mitochondrial membrane to continue cardiolipin synthesis. Fourth, magnesium-dependent phosphatidate cytidylyltransferase catalyzes the conversion of PA into CDP-diacylglycerol. Fifth, CDP-diacylglycerol--glycerol-3-phosphate 3-phosphatidyltransferase synthesizes phosphatidylglycerophosphate (PGP). Sixth, phosphatidylglycerophosphatase and protein-tyrosine phosphatase dephosphorylates PGP to form phosphatidylglycerol (PG). Last, cardiolipin synthase catalyzes the synthesis of cardiolipin by transferring a phosphatidyl group from a second CDP-diacylglycerol to PG. It requires a divalent metal cation cofactor.

## Reactions among these elements
1. Dihydroxyacetone phosphate + NADH => Glycerol 3-phosphate + NAD; catalysed by Glycerol-3-phosphate dehydrogenase [NAD(+)], cytoplasmic (GPD1)
2. Clupanodonoyl-CoA + Glycerol 3-phosphate => Coenzyme A + LysoPA(22:5(7Z,10Z,13Z,16Z,19Z)/0:0); catalysed by Glycerol-3-phosphate acyltransferase (GPAM)
3. LysoPA(22:5(7Z,10Z,13Z,16Z,19Z)/0:0) + Clupanodonoyl-CoA => PA(22:5(7Z,10Z,13Z,16Z,19Z)/22:5(7Z,10Z,13Z,16Z,19Z)) + Coenzyme A; catalysed by 1-Acyl-sn-glycerol-3-phosphate acyltransferase epsilon (AGPAT5)
4. Cytidine triphosphate + PA(22:5(7Z,10Z,13Z,16Z,19Z)/22:5(7Z,10Z,13Z,16Z,19Z)) => Pyrophosphate + CDP-DG(22:5(7Z,10Z,13Z,16Z,19Z)/22:5(7Z,10Z,13Z,16Z,19Z)); catalysed by Phosphatidate cytidylyltransferase 2 (CDS2)
5. CDP-DG(22:5(7Z,10Z,13Z,16Z,19Z)/22:5(7Z,10Z,13Z,16Z,19Z)) + Glycerol 3-phosphate => PGP(22:5(7Z,10Z,13Z,16Z,19Z)/22:5(7Z,10Z,13Z,16Z,19Z)) + Cytidine monophosphate; catalysed by CDP-diacylglycerol--glycerol-3-phosphate 3-phosphatidyltransferase, mitochondrial (PGS1)

## Proteins
Glycerol-3-phosphate dehydrogenase [NAD(+)], cytoplasmic (GPD1, P21695); 1-Acyl-sn-glycerol-3-phosphate acyltransferase epsilon (AGPAT5, Q9NUQ2); Phosphatidate cytidylyltransferase 2 (CDS2, O95674); CDP-diacylglycerol--glycerol-3-phosphate 3-phosphatidyltransferase, mitochondrial (PGS1, Q32NB8); Phosphatidylglycerophosphatase and protein-tyrosine phosphatase 1 (PTPMT1, Q8WUK0); Cardiolipin synthase (CRLS1, Q9UJA2); Glycerol-3-phosphate acyltransferase

## Genes in the diagram
GPAM

## Metabolites
CDP-DG(20:4(5Z,8Z,11Z,14Z)/22:5(7Z,10Z,13Z,16Z,19Z)); CDP-DG(22:5(7Z,10Z,13Z,16Z,19Z)/22:5(7Z,10Z,13Z,16Z,19Z)); Clupanodonoyl-CoA; Coenzyme A; Cytidine monophosphate; Cytidine triphosphate; Dihydroxyacetone phosphate; Glycerol 3-phosphate; Hydrogen Ion; LysoPA(22:5(7Z,10Z,13Z,16Z,19Z)/0:0); NAD; NADH; PA(22:5(7Z,10Z,13Z,16Z,19Z)/22:5(7Z,10Z,13Z,16Z,19Z)); PG(16:0/16:0); PGP(22:5(7Z,10Z,13Z,16Z,19Z)/22:5(7Z,10Z,13Z,16Z,19Z)); Phosphate; Pyrophosphate; Water

## References
PMID 16678169, PMID 21173190, PMID 22409430, PMID 16460752, PMID 24549054, PMID 7772607, PMID 14702039, PMID 17974005